Lysine biosynthesis in Coprobacter secundus == Gabonia massiliensis (metagenomic species pangenome msp_0198)
Subsystem of Gut microbiome atlas model msp_0198, a genome-scale metabolic model of Coprobacter secundus == Gabonia massiliensis (metagenomic species pangenome msp_0198). It holds 16 reactions.
The model file names no subsystems; reactions are grouped by the subsystem or pathway that their identifiers have in BiGG, VMH, KEGG or MetaCyc, so a group may be only a fragment of its pathway.

1. L-2-Aminoadipate:2-oxoglutarate aminotransferase, EC 2.6.1.39
   2-Oxoglutarate + L-2-Aminoadipate <-> L-Glutamate + 2-Oxoadipate  (cytosol)

2. Acetyl-L,L-diaminopimelate aminotransferase, EC 2.6.1.-
   2-Oxoglutarate + N-acetyl-LL-2,6-diaminopimelate <-> L-Glutamate + L-2-Acetamido-6-oxopimelate  (cytosol)

3. N-Succinyl-L-2,6-diaminoheptanedioate:2-ocoglytarate, EC 2.6.1.17
   2-Oxoglutarate + N-Succinyl-L-2,6-diaminopimelate <-> L-Glutamate + N-Succinyl-L-2-amino-6-oxopimelate  (cytosol)

4. Succinyl-CoA:2,3,4,5-tetrahydropyridine-2,6-dicarboxylate, EC 2.3.1.117
   CoA + N-Succinyl-L-2-amino-6-oxopimelate -> H2O + Succinyl-CoA + tetrahydrodipicolinate  (cytosol)

5. 2,3,4,5-Tetrahydrodipicolinate:NAD+ oxidoreductase, EC 1.3.1.26
   NAD + tetrahydrodipicolinate <-> NADH + H+ + Dihydrodipicolinate  (cytosol)

6. 2,3,4,5-Tetrahydrodipicolinate:NADP+ oxidoreductase, EC 1.3.1.26
   NADP + tetrahydrodipicolinate <-> NADPH + H+ + Dihydrodipicolinate  (cytosol)

7. Acetyl-CoA:L-2,3,4,5-tetrahydrodipicolinate N2-acetyltransferase, EC 2.3.1.89
   H2O + Acetyl-CoA + tetrahydrodipicolinate <-> CoA + L-2-Acetamido-6-oxopimelate  (cytosol)

8. N6-Acetyl-LL-2,6-diaminoheptanedioate amidohydrolase, EC 3.5.1.47
   H2O + N-acetyl-LL-2,6-diaminopimelate -> Acetate + LL-2,6-Diaminopimelate  (cytosol)

9. N-Succinyl-LL-2,6-diaminoheptanedioate amidohydrolase, EC 3.5.1.18
   H2O + N-Succinyl-L-2,6-diaminopimelate <-> Succinate + LL-2,6-Diaminopimelate  (cytosol)

10. LL-2,6-Diaminoheptanedioate 2-epimerase, EC 5.1.1.7
   LL-2,6-Diaminopimelate <-> meso-2,6-Diaminopimelate  (cytosol)

11. meso-2,6-Diaminoheptanedioate carboxy-lyase, EC 4.1.1.20
   H+ + meso-2,6-Diaminopimelate -> CO2 + L-Lysine  (cytosol)

12. N6-(L-1,3-Dicarboxypropyl)-L-lysine:NAD+ oxidoreductase, EC 1.5.1.7
   NADH + 2-Oxoglutarate + L-Lysine + H+ -> H2O + NAD + Saccharopine  (cytosol)

13. meso-2,6-diaminoheptanedioate:NADP+ oxidoreductase (deaminating), EC 1.4.1.16
   H2O + NADP + meso-2,6-Diaminopimelate <-> NADPH + NH3 + H+ + L-2-Amino-6-oxopimelate  (cytosol)

14. UDP-N-acetylmuramoyl-L-alanyl-D-glutamate:meso-2,6-, EC 6.3.2.13
   ATP + meso-2,6-Diaminopimelate + UDP-N-acetylmuramoyl-L-alanyl-D-glutamate -> ADP + Phosphate + H+ + UDP-N-acetylmuramoyl-L-alanyl-D-gamma-glutamyl-meso-2-6-diaminopimelate  (cytosol)

15. UDP-N-acetylmuramoyl-L-alanyl-D-glutamyl-meso-2,6-, EC 6.3.2.10, 6.3.2.15
   ATP + Ala-Ala + UDP-N-acetylmuramoyl-L-alanyl-D-gamma-glutamyl-meso-2-6-diaminopimelate -> ADP + Phosphate + H+ + UDP-N-acetylmuramoyl-L-alanyl-D-glutamyl-6-carboxy-L-lysyl-D-alanyl- D-alanine  (cytosol)

16. LL-2,6-diaminoheptanedioate:2-oxoglutarate aminotransferase, EC 2.6.1.83
   2-Oxoglutarate + LL-2,6-Diaminopimelate -> H2O + L-Glutamate + H+ + tetrahydrodipicolinate  (cytosol)